One subsystem of Genome-scale model of Yarrowia lipolytica W29 (yhong075-sketch/iyali26_gem), a genome-scale metabolic model of Yarrowia lipolytica: 5 reactions and 4 genes.

1. galactokinase, EC 2.7.1.6
   ATP + D-galactose => 2 H+_p+1 + ADP + alpha-D-galactose 1-phosphate  (cytoplasm)
   Genes: YALI1_C18258g [YALI1C18258g]

2. galactose-1-phosphate uridylyltransferase, EC 2.7.7.10, 2.7.7.64, 2.7.7.9
   2 H+_p+1 + UTP + alpha-D-galactose 1-phosphate => diphosphate + UDP-D-galactose  (cytoplasm)
   Genes: YALI1_F31405g [YALI1F31405g]

3. UDPglucose 4-epimerase, EC 5.1.3.2
   UDP-D-glucose + 2 H+_p+1 <=> UDP-D-galactose  (cytoplasm)
   Genes: COBRAProtein655 [YALI1E31754g]

4. UDPglucose--hexose-1-phosphate uridylyltransferase, EC 2.7.7.12
   UDP-D-glucose + alpha-D-galactose 1-phosphate + 4 H+_p+1 <=> UDP-D-galactose + D-glucose 1-phosphate  (cytoplasm)
   Genes: YALI1_F31405g [YALI1F31405g]

5. UTP-glucose-1-phosphate uridylyltransferase, EC 2.7.7.9
   UTP + D-glucose 1-phosphate <=> 2 H+_p+1 + UDP-D-glucose + diphosphate  (cytoplasm)
   Genes: YALI1_A02775g [YALI1A02775g]

Subsystem: Galactose metabolism